One subsystem of Path2Models BMID000000141730, a genome-scale metabolic model of Glaciecola nitratireducens (strain JCM 12485 / KCTC 12276 / FR1064): 23 reactions and 45 genes.
The model assigns no subsystems; reactions are grouped by the KEGG pathway of their KEGG reaction, so a group may be only a fragment of its pathway. Arrows are two-way because the pipeline did not curate directions.

- H(+) + L-glutamate <=> CO(2) + 4-aminobutanoate in the intracellular. L-glutamate 1-carboxy-lyase (4-aminobutanoate-forming) (EC 4.1.1.15, 4.1.1.19), encoded by GNIT_2987 or MetaCyc_GJU2_2987_MONOMER.
- H(+) + 2 pyruvate <=> CO(2) + 2-acetyllactate in the intracellular. pyruvate:pyruvate acetaldehydetransferase (decarboxylating) (EC 2.2.1.6, 4.1.3.18), encoded by GNIT_2851 or GNIT_2967 or GNIT_2968 or MetaCyc_GJU2_2851_MONOMER or MetaCyc_GJU2_2967_MONOMER or MetaCyc_GJU2_2968_MONOMER.
- H(+) + CO(2) + reduced ferredoxin + acetyl-CoA(4-) <=> CoA + oxidized ferredoxin + pyruvate in the intracellular. pyruvate:ferredoxin 2-oxidoreductase (CoA-acetylating) (EC 1.2.7.-, 1.2.7.1), encoded by GNIT_2671 or GNIT_2672 or GNIT_2673 or GNIT_2866 or GNIT_2867 or GNIT_2868.
- CoA + pyruvate <=> acetyl-CoA(4-) + formate in the intracellular. Acetyl-CoA:formate C-acetyltransferase (EC 1.97.1.4, 2.3.1.54), encoded by GNIT_2671 or GNIT_2672 or GNIT_2673 or GNIT_2866 or GNIT_2867 or GNIT_2868.
- CoA + acetoacetyl-CoA(4-) <=> 2 acetyl-CoA(4-) in the intracellular. Acetyl-CoA:acetyl-CoA C-acetyltransferase (EC 2.3.1.16, 2.3.1.9), encoded by GNIT_0113 or GNIT_0230 or GNIT_1701 or GNIT_3171.
- acetoacetate + acetyl-CoA(4-) <=> (3S)-3-hydroxy-3-methylglutaryl-CoA(5-) in the intracellular. (S)-3-hydroxy-3-methylglutaryl-CoA acetoacetate-lyase (acetyl-CoA-forming) (EC 4.1.3.4), encoded by GNIT_1695 or GNIT_3182 or MetaCyc_GJU2_1695_MONOMER or MetaCyc_GJU2_3182_MONOMER.
- acetyl-CoA(4-) + butyrate <=> butanoyl-CoA + acetate in the intracellular. Butanoyl-CoA:acetate CoA-transferase (EC 2.8.3.8), encoded by MetaCyc_GJU2_1961_MONOMER.
- H(+) + crotonoyl-CoA(4-) + FADH2 <=> H(+) + butanoyl-CoA + FAD in the intracellular. Butanoyl-CoA:oxygen 2-oxidoreductase (EC 1.3.3.6, 1.3.8.1, 1.3.8.7, 1.3.99.-, 1.3.99.2, 1.3.99.3), encoded by GNIT_1753 or GNIT_1921.
- H(+) + NADH(2-) + crotonoyl-CoA(4-) <=> butanoyl-CoA + NAD(+) in the intracellular. Butanoyl-CoA:(acceptor) 2,3-oxidoreductase (EC 1.3.1.44, 1.3.8.1, 1.3.99.2), encoded by GNIT_1921 or GNIT_1753.
- H(+) + butanoyl-CoA + NADPH <=> butanal + CoA + NADP(+) in the intracellular. butanal:NADP+ oxidoreductase (CoA-acylating) (EC 1.2.1.10, 1.2.1.57), no gene assigned.
- H(+) + butanal + NADPH <=> butan-1-ol + NADP(+) in the intracellular. R03545 (EC 1.1.1.-), no gene assigned.
- H(+) + NADH(2-) + butanal <=> butan-1-ol + NAD(+) in the intracellular. R03544 (EC 1.1.1.-), no gene assigned.
- H(+) + NADH(2-) + acetoacetyl-CoA(4-) <=> (S)-3-hydroxybutanoyl-CoA(4-) + NAD(+) in the intracellular. (S)-3-Hydroxybutanoyl-CoA:NAD+ oxidoreductase (EC 1.1.1.157, 1.1.1.211, 1.1.1.35), encoded by GNIT_0114 or GNIT_1206 or GNIT_1561 or GNIT_2932.
- H2O + crotonoyl-CoA(4-) <=> (S)-3-hydroxybutanoyl-CoA(4-) in the intracellular. (S)-3-Hydroxybutanoyl-CoA hydro-lyase (EC 4.2.1.-, 4.2.1.116, 4.2.1.17, 4.2.1.55), encoded by GNIT_0569 or GNIT_1206 or GNIT_2178 or GNIT_2932 or MetaCyc_GJU2_1561_MONOMER.
- (R)-3-hydroxybutanoyl-CoA(4-) <=> (S)-3-hydroxybutanoyl-CoA(4-) in the intracellular. (S)-3-Hydroxybutanoyl-CoA 3-epimerase (EC 5.1.2.3), encoded by GNIT_1206 or GNIT_2932.
- H(+) + acetoacetyl-CoA(4-) + NADPH <=> (S)-3-hydroxybutanoyl-CoA(4-) + NADP(+) in the intracellular. (S)-3-Hydroxybutanoyl-CoA:NADP+ oxidoreductase (EC 1.1.1.157, 1.1.1.35), encoded by GNIT_0114 or GNIT_1206 or GNIT_1561 or GNIT_2932.
- H(+) + acetoacetyl-CoA(4-) + NADPH <=> (R)-3-hydroxybutanoyl-CoA(4-) + NADP(+) in the intracellular. (R)-3-Hydroxybutanoyl-CoA:NADP+ oxidoreductase (EC 1.1.1.36), encoded by GNIT_0404.
- CoA + poly(3-hydroxybutyrate) <=> (R)-3-hydroxybutanoyl-CoA(4-) in the intracellular. R04254 (EC 2.3.1.-), encoded by GNIT_0410 or GNIT_3411.
- H2O + crotonoyl-CoA(4-) <=> (R)-3-hydroxybutanoyl-CoA(4-) in the intracellular. (3R)-3-Hydroxybutanoyl-CoA hydro-lyase (EC 1.1.1.36, 4.2.1.55), encoded by MetaCyc_GJU2_1206_MONOMER.
- (R)-3-hydroxybutanoate + NAD(+) <=> H(+) + NADH(2-) + acetoacetate in the intracellular. (R)-3-Hydroxybutanoate:NAD+ oxidoreductase (EC 1.1.1.30), encoded by GNIT_2184 or MetaCyc_GJU2_2184_MONOMER.
- acetoacetate + succinyl-CoA(5-) <=> acetoacetyl-CoA(4-) + succinate(2-) in the intracellular. succinyl-CoA:acetoacetate CoA-transferase (EC 2.8.3.5), encoded by GNIT_1960 or GNIT_1961.
- succinate(2-) + Ubiquinone <=> Ubiquinol + fumarate(2-) in the intracellular. Succinate:ubiquinone oxidoreductase (EC 1.3.5.1), encoded by GNIT_2030 or GNIT_2031 or GNIT_2032 or GNIT_2033.
- H(+) + trans-glutaconyl-CoA <=> CO(2) + crotonoyl-CoA(4-) in the intracellular. Glutaconyl-1-CoA carboxy-lyase (EC 1.3.8.6, 4.1.1.70), encoded by MetaCyc_GJU2_123_MONOMER.

Subsystem: Butanoate metabolism